A KEGG organism pathway
Organism: Bordetella genomosp. 8 (Prokaryotes > Bacteria > Betaproteobacteria > Bordetella) (part 3 of 8)
Genes are placed on KEGG's reference pathway by orthology. The organism may not use every step.

Reaction sequence 25
2) Xanthosine 5'-phosphate <=> GMP. ATP + Xanthosine 5'-phosphate + Ammonia <=> AMP + Diphosphate + GMP (R01230, EC 6.3.5.2). Catalysed by GMP synthase (glutamine-hydrolysing): CAL12_12210, CAL12_17030. Alternatively: ATP + Xanthosine 5'-phosphate + L-Glutamine + H2O <=> AMP + Diphosphate + GMP + L-Glutamate (R01231, EC 6.3.5.2). Catalysed by GMP synthase (glutamine-hydrolysing): CAL12_12210, CAL12_17030.
3) GMP <=> GDP. ATP + GMP <=> ADP + GDP (R00332, EC 2.7.4.8). Catalysed by guanylate kinase: CAL12_15420.
4) GDP <=> GTP. ATP + GDP <=> ADP + GTP (R00330, EC 2.7.4.6). Catalysed by nucleoside-diphosphate kinase: CAL12_09205.

Reaction sequence 26
1) UMP <=> UDP. ATP + UMP <=> ADP + UDP (R00158, EC 2.7.4.22). Catalysed by uridylate kinase: CAL12_12125.
2) UDP <=> UTP. ATP + UDP <=> ADP + UTP (R00156, EC 2.7.4.6). Catalysed by nucleoside-diphosphate kinase: CAL12_09205.
3) UTP <=> CTP. ATP + UTP + Ammonia <=> ADP + Orthophosphate + CTP (R00571, EC 6.3.4.2). Catalysed by CTP synthase: pyrG (CAL12_08645). Alternatively: ATP + UTP + L-Glutamine + H2O <=> ADP + Orthophosphate + CTP + L-Glutamate (R00573, EC 6.3.4.2). Catalysed by CTP synthase: pyrG.
4) CTP <=> CDP. ATP + CDP <=> ADP + CTP (R00570, EC 2.7.4.6). Catalysed by nucleoside-diphosphate kinase: CAL12_09205.

Reaction sequence 27
1) L-Aspartate <=> 4-Phospho-L-aspartate. Reaction R00480 (CAL12_07630), as in step 1 of reaction sequence 9.
2) 4-Phospho-L-aspartate <=> L-Aspartate 4-semialdehyde. Reaction R02291 (CAL12_09680), as in step 2 of reaction sequence 9.
3) L-Aspartate 4-semialdehyde <=> L-2,4-Diaminobutanoate. L-Glutamate + L-Aspartate 4-semialdehyde <=> 2-Oxoglutarate + L-2,4-Diaminobutanoate (R06977, EC 2.6.1.76). Catalysed by diaminobutyrate-2-oxoglutarate transaminase: CAL12_09095, CAL12_11070.
4) L-2,4-Diaminobutanoate <=> N(gamma)-Acetyldiaminobutyrate. L-2,4-Diaminobutanoate + Acetyl-CoA <=> N(gamma)-Acetyldiaminobutyrate + CoA (R06978, EC 2.3.1.178). Catalysed by L-2,4-diaminobutyric acid acetyltransferase: CAL12_09090.
5) N(gamma)-Acetyldiaminobutyrate <=> Ectoine. N(gamma)-Acetyldiaminobutyrate <=> H2O + Ectoine (R06979, EC 4.2.1.108). Catalysed by L-ectoine synthase: ectC (CAL12_09100).

Reaction sequence 28
1) Sedoheptulose 7-phosphate <=> D-glycero-beta-D-manno-Heptose 7-phosphate (R05645, EC 5.3.1.28). Catalysed by D-sedoheptulose 7-phosphate isomerase: CAL12_01665.
2) D-glycero-beta-D-manno-Heptose 7-phosphate <=> D-glycero-beta-D-manno-Heptose 1,7-bisphosphate. ATP + D-glycero-beta-D-manno-Heptose 7-phosphate <=> ADP + D-glycero-beta-D-manno-Heptose 1,7-bisphosphate (R05646, EC 2.7.1.167). Catalysed by D-glycero-beta-D-manno-heptose-7-phosphate kinase: CAL12_18895.
3) D-glycero-beta-D-manno-Heptose 1,7-bisphosphate <=> D-glycero-beta-D-manno-Heptose 1-phosphate. D-glycero-beta-D-manno-Heptose 1,7-bisphosphate + H2O <=> D-glycero-beta-D-manno-Heptose 1-phosphate + Orthophosphate (R05647, EC 3.1.3.82). Catalysed by D-glycero-D-manno-heptose 1,7-bisphosphate phosphatase: CAL12_06345, CAL12_22975.
4) D-glycero-beta-D-manno-Heptose 1-phosphate <=> ADP-D-glycero-beta-D-manno-heptose. ATP + D-glycero-beta-D-manno-Heptose 1-phosphate <=> Diphosphate + ADP-D-glycero-beta-D-manno-heptose (R05644, EC 2.7.7.70). Catalysed by D-glycero-beta-D-manno-heptose 1-phosphate adenylyltransferase: CAL12_25570.
5) ADP-D-glycero-beta-D-manno-heptose <=> ADP-L-glycero-beta-D-manno-heptose (R05176, EC 5.1.3.20). Catalysed by ADP-L-glycero-D-manno-heptose 6-epimerase: CAL12_18890.

Reaction sequence 29
1) L-Tyrosine <=> 3-(4-Hydroxyphenyl)pyruvate. L-Tyrosine + 2-Oxoglutarate <=> 3-(4-Hydroxyphenyl)pyruvate + L-Glutamate (R00734, EC 2.6.1.1, 2.6.1.57, 2.6.1.9). Catalysed by aspartate aminotransferase: CAL12_07185, CAL12_11275; histidinol-phosphate aminotransferase: CAL12_00835, CAL12_03680, CAL12_09245, CAL12_18935; aromatic-amino-acid transaminase: CAL12_17190.
2) 3-(4-Hydroxyphenyl)pyruvate <=> Homogentisate. 3-(4-Hydroxyphenyl)pyruvate + Oxygen <=> Homogentisate + CO2 (R02521, EC 1.13.11.27). Catalysed by 4-hydroxyphenylpyruvate dioxygenase: CAL12_22525.
3) Homogentisate <=> 4-Maleylacetoacetate. Homogentisate + Oxygen <=> 4-Maleylacetoacetate (R02519, EC 1.13.11.5). Catalysed by homogentisate 1,2-dioxygenase: CAL12_02765.
4) 4-Maleylacetoacetate <=> 4-Fumarylacetoacetate (R03181, EC 5.2.1.2). Catalysed by maleylacetoacetate isomerase: CAL12_18605, CAL12_25210.
5) 4-Fumarylacetoacetate <=> Acetoacetate + Fumarate. Acetoacetate + Fumarate <=> 4-Fumarylacetoacetate + H2O (R01364, EC 3.7.1.2). Catalysed by fumarylacetoacetase: CAL12_02760, CAL12_14865.

Reaction sequence 30
1) L-Histidine <=> Urocanate. L-Histidine <=> Urocanate + Ammonia (R01168, EC 4.3.1.3). Catalysed by histidine ammonia-lyase: CAL12_03655.
2) Urocanate <=> 4-Imidazolone-5-propanoate. 4-Imidazolone-5-propanoate <=> Urocanate + H2O (R02914, EC 4.2.1.49). Catalysed by urocanate hydratase: CAL12_16065.
3) 4-Imidazolone-5-propanoate <=> N-Formimino-L-glutamate. 4-Imidazolone-5-propanoate + H2O <=> N-Formimino-L-glutamate (R02288, EC 3.5.2.7). Catalysed by imidazolonepropionase: CAL12_16055.
4) N-Formimino-L-glutamate <=> N-Formyl-L-glutamate. N-Formimino-L-glutamate + H2O <=> N-Formyl-L-glutamate + Ammonia (R02286, EC 3.5.3.13). Catalysed by formimidoylglutamate deiminase: CAL12_11225.
5) N-Formyl-L-glutamate <=> L-Glutamate. N-Formyl-L-glutamate + H2O <=> Formate + L-Glutamate (R00525, EC 3.5.1.68). Catalysed by N-formylglutamate deformylase: CAL12_11220.

Reaction sequence 31
1) Pantothenate <=> D-4'-Phosphopantothenate. ATP + Pantothenate <=> ADP + D-4'-Phosphopantothenate (R03018, EC 2.7.1.33). Catalysed by type III pantothenate kinase: CAL12_26840.
2) D-4'-Phosphopantothenate <=> (R)-4'-Phosphopantothenoyl-L-cysteine. CTP + D-4'-Phosphopantothenate + L-Cysteine <=> CMP + Diphosphate + (R)-4'-Phosphopantothenoyl-L-cysteine (R04231, EC 6.3.2.5). Catalysed by phosphopantothenoylcysteine decarboxylase / phosphopantothenate---cysteine ligase: CAL12_17300.
3) (R)-4'-Phosphopantothenoyl-L-cysteine <=> Pantetheine 4'-phosphate. (R)-4'-Phosphopantothenoyl-L-cysteine <=> Pantetheine 4'-phosphate + CO2 (R03269, EC 4.1.1.36). Catalysed by phosphopantothenoylcysteine decarboxylase / phosphopantothenate---cysteine ligase: CAL12_17300.
4) Pantetheine 4'-phosphate <=> Dephospho-CoA. ATP + Pantetheine 4'-phosphate <=> Diphosphate + Dephospho-CoA (R03035, EC 2.7.7.3). Catalysed by pantetheine-phosphate adenylyltransferase: CAL12_02940.
5) Dephospho-CoA <=> CoA. ATP + Dephospho-CoA <=> ADP + CoA (R00130, EC 2.7.1.24). Catalysed by dephospho-CoA kinase: CAL12_25115.

Reaction sequence 32
1) Pimeloyl-[acyl-carrier protein] <=> 8-Amino-7-oxononanoate. Pimeloyl-[acyl-carrier protein] + L-Alanine <=> 8-Amino-7-oxononanoate + Acyl-carrier protein + CO2 (R10124, EC 2.3.1.47). Catalysed by 8-amino-7-oxononanoate synthase: CAL12_04795.
2) New starting compound: Pimeloyl-CoA <=> 8-Amino-7-oxononanoate. Pimeloyl-CoA + L-Alanine <=> 8-Amino-7-oxononanoate + CoA + CO2 (R03210, EC 2.3.1.47). Catalysed by 8-amino-7-oxononanoate synthase: CAL12_04795.
3) 8-Amino-7-oxononanoate <=> 7,8-Diaminononanoate. S-Adenosyl-L-methionine + 8-Amino-7-oxononanoate <=> S-Adenosyl-4-methylthio-2-oxobutanoate + 7,8-Diaminononanoate (R03231, EC 2.6.1.62). Catalysed by adenosylmethionine---8-amino-7-oxononanoate aminotransferase: CAL12_04800.
4) 7,8-Diaminononanoate <=> Dethiobiotin. ATP + 7,8-Diaminononanoate + CO2 <=> ADP + Orthophosphate + Dethiobiotin (R03182, EC 6.3.3.3). Catalysed by dethiobiotin synthetase: CAL12_04790.
5) Dethiobiotin <=> Biotin. Dethiobiotin + Sulfur donor + 2 S-Adenosyl-L-methionine + 2 e- + 2 H+ <=> Biotin + 2 L-Methionine + 2 5'-Deoxyadenosine (R01078, EC 2.8.1.6). Catalysed by biotin synthase: CAL12_04805.

Reaction sequence 33
1) D-Galactonate <=> 2-Dehydro-3-deoxy-D-galactonate. D-Galactonate <=> 2-Dehydro-3-deoxy-D-galactonate + H2O (R03033, EC 4.2.1.6). Catalysed by galactonate dehydratase: CAL12_02220.
2) 2-Dehydro-3-deoxy-D-galactonate <=> 2-Dehydro-3-deoxy-6-phospho-D-galactonate. ATP + 2-Dehydro-3-deoxy-D-galactonate <=> ADP + 2-Dehydro-3-deoxy-6-phospho-D-galactonate (R03387, EC 2.7.1.58). Catalysed by 2-dehydro-3-deoxygalactonokinase: CAL12_02230.
3) 2-Dehydro-3-deoxy-6-phospho-D-galactonate <=> D-Glyceraldehyde 3-phosphate. 2-Dehydro-3-deoxy-6-phospho-D-galactonate <=> Pyruvate + D-Glyceraldehyde 3-phosphate (R01064, EC 4.1.2.21). Catalysed by 2-dehydro-3-deoxyphosphogalactonate aldolase: CAL12_02225.
4) D-Glyceraldehyde 3-phosphate <=> 3-Phospho-D-glyceroyl phosphate. Reaction R01061 (CAL12_05015), as in step 5 of reaction sequence 11.
5) 3-Phospho-D-glyceroyl phosphate <=> 3-Phospho-D-glycerate. Reaction R01512 (CAL12_05020), as in step 4 of reaction sequence 11.

Reaction sequence 34
1) GTP <=> (8S)-3',8-Cyclo-7,8-dihydroguanosine 5'-triphosphate. GTP + S-Adenosyl-L-methionine + Reduced acceptor <=> (8S)-3',8-Cyclo-7,8-dihydroguanosine 5'-triphosphate + 5'-Deoxyadenosine + L-Methionine + Acceptor (R09394, EC 4.1.99.22). Catalysed by GTP 3',8-cyclase: CAL12_23940.
2) (8S)-3',8-Cyclo-7,8-dihydroguanosine 5'-triphosphate <=> Precursor Z. (8S)-3',8-Cyclo-7,8-dihydroguanosine 5'-triphosphate + H2O <=> Precursor Z + Diphosphate (R11372, EC 4.6.1.17). Catalysed by cyclic pyranopterin monophosphate synthase: CAL12_23910.
3) Precursor Z <=> Molybdopterin. Precursor Z + 2 Thiocarboxy-[sulfur-carrier protein] <=> Molybdopterin + 2 Sulfur-carrier protein (R09395, EC 2.8.1.12). Catalysed by molybdopterin synthase catalytic subunit: CAL12_23920.
4) Molybdopterin <=> Adenylated molybdopterin. ATP + Molybdopterin <=> Diphosphate + Adenylated molybdopterin (R09726, EC 2.7.7.75). Catalysed by molybdopterin adenylyltransferase: CAL12_23925; molybdopterin adenylyltransferase: CAL12_05040.
5) Adenylated molybdopterin <=> Molybdoenzyme molybdenum cofactor. Adenylated molybdopterin + Molybdate <=> Molybdoenzyme molybdenum cofactor + AMP + H2O (R09735, EC 2.10.1.1). Catalysed by molybdopterin molybdotransferase: CAL12_23930.

Reaction sequence 35
1) IMP <=> N6-(1,2-Dicarboxyethyl)-AMP. GTP + IMP + L-Aspartate <=> GDP + Orthophosphate + N6-(1,2-Dicarboxyethyl)-AMP (R01135, EC 6.3.4.4). Catalysed by adenylosuccinate synthase: CAL12_09275, CAL12_16965.
2) N6-(1,2-Dicarboxyethyl)-AMP <=> AMP. N6-(1,2-Dicarboxyethyl)-AMP <=> Fumarate + AMP (R01083, EC 4.3.2.2). Catalysed by adenylosuccinate lyase: CAL12_17720.
3) AMP <=> ADP. ATP + AMP <=> 2 ADP (R00127, EC 2.7.4.3). Catalysed by adenylate kinase: CAL12_17455.
4) ADP <=> ATP. ATP + NDP <=> ADP + Nucleoside triphosphate (R00331, EC 2.7.4.6). Catalysed by nucleoside-diphosphate kinase: CAL12_09205.

Reaction sequence 36
1) D-Ribulose 5-phosphate <=> D-Arabinose 5-phosphate. D-Arabinose 5-phosphate <=> D-Ribulose 5-phosphate (R01530, EC 5.3.1.13). Catalysed by arabinose-5-phosphate isomerase: CAL12_01740.
2) D-Arabinose 5-phosphate <=> 3-Deoxy-D-manno-octulosonate 8-phosphate. 3-Deoxy-D-manno-octulosonate 8-phosphate + Orthophosphate <=> Phosphoenolpyruvate + D-Arabinose 5-phosphate + H2O (R03254, EC 2.5.1.55). Catalysed by 2-dehydro-3-deoxyphosphooctonate aldolase (KDO 8-P synthase): CAL12_07705.
3) 3-Deoxy-D-manno-octulosonate 8-phosphate <=> 3-Deoxy-D-manno-octulosonate. 3-Deoxy-D-manno-octulosonate 8-phosphate + H2O <=> 3-Deoxy-D-manno-octulosonate + Orthophosphate (R03350, EC 3.1.3.45). Catalysed by 3-deoxy-D-manno-octulosonate 8-phosphate phosphatase (KDO 8-P phosphatase): CAL12_01735.
4) 3-Deoxy-D-manno-octulosonate <=> CMP-3-deoxy-D-manno-octulosonate. CTP + 3-Deoxy-D-manno-octulosonate <=> Diphosphate + CMP-3-deoxy-D-manno-octulosonate (R03351, EC 2.7.7.38). Catalysed by 3-deoxy-manno-octulosonate cytidylyltransferase (CMP-KDO synthetase): CAL12_17450.

Reaction sequence 37
1) Glycine + Lipoylprotein <=> [Protein]-S8-aminomethyldihydrolipoyllysine + CO2 (R03425, EC 1.4.4.2). Catalysed by glycine cleavage system P protein (glycine dehydrogenase): CAL12_02660.
2) [Protein]-S8-aminomethyldihydrolipoyllysine + Tetrahydrofolate <=> Dihydrolipoylprotein + 5,10-Methylenetetrahydrofolate + Ammonia (R04125, EC 2.1.2.10). Catalysed by glycine cleavage system T protein (aminomethyltransferase): CAL12_02650.
3) Dihydrolipoylprotein <=> Lipoylprotein. Dihydrolipoylprotein + NAD+ <=> Lipoylprotein + NADH + H+ (R03815, EC 1.8.1.4). Catalysed by dihydrolipoyl dehydrogenase: CAL12_11695, CAL12_11750, CAL12_19210.
4) From the substrate of step 2: Glycine + Tetrahydrofolate <=> Ammonia + 5,10-Methylenetetrahydrofolate. Glycine + Tetrahydrofolate + NAD+ <=> 5,10-Methylenetetrahydrofolate + Ammonia + CO2 + NADH + H+ (R01221, EC 1.4.1.27). Catalysed by glycine cleavage system P protein (glycine dehydrogenase): CAL12_02660; dihydrolipoyl dehydrogenase: CAL12_11695, CAL12_11750, CAL12_19210; glycine cleavage system T protein (aminomethyltransferase): CAL12_02650; glycine cleavage system H protein: CAL12_02655.

Reaction sequence 38
1) 3-Methyl-2-oxobutanoic acid + Acetyl-CoA <=> alpha-Isopropylmalate. alpha-Isopropylmalate + CoA <=> Acetyl-CoA + 3-Methyl-2-oxobutanoic acid + H2O (R01213, EC 2.3.3.13). Catalysed by 2-isopropylmalate synthase: CAL12_00650.
2) alpha-Isopropylmalate => (2R,3S)-3-Isopropylmalate. alpha-Isopropylmalate <=> 2-Isopropylmaleate + H2O (R03968, EC 4.2.1.33). Catalysed by 3-isopropylmalate/(R)-2-methylmalate dehydratase large subunit: CAL12_01270, CAL12_07730, CAL12_09665, CAL12_12670, CAL12_13615, CAL12_21870, CAL12_25405, CAL12_26645; 3-isopropylmalate/(R)-2-methylmalate dehydratase small subunit: CAL12_01265, CAL12_07735, CAL12_09670, CAL12_12675, leuD (CAL12_13610), CAL12_25400, CAL12_26640. Then: (2R,3S)-3-Isopropylmalate <=> 2-Isopropylmaleate + H2O (R04001, EC 4.2.1.33). Catalysed by 3-isopropylmalate/(R)-2-methylmalate dehydratase large subunit: CAL12_01270, CAL12_07730, CAL12_09665, CAL12_12670, CAL12_13615, CAL12_21870, CAL12_25405, CAL12_26645; 3-isopropylmalate/(R)-2-methylmalate dehydratase small subunit: CAL12_01265, CAL12_07735, CAL12_09670, CAL12_12675, leuD, CAL12_25400, CAL12_26640.
3) (2R,3S)-3-Isopropylmalate <=> 4-Methyl-2-oxopentanoate. (2R,3S)-3-Isopropylmalate + NAD+ <=> (2S)-2-Isopropyl-3-oxosuccinate + NADH + H+ (R04426, EC 1.1.1.85). Catalysed by 3-isopropylmalate dehydrogenase: CAL12_09675, CAL12_12550, CAL12_25395. Then: 4-Methyl-2-oxopentanoate + CO2 <=> (2S)-2-Isopropyl-3-oxosuccinate (R01652). Non-enzymatic.

Reaction sequence 39 (genes listed for only part of it)
1) Acetyl-CoA <=> Malonyl-CoA. ATP + Acetyl-CoA + HCO3- <=> ADP + Orthophosphate + Malonyl-CoA (R00742, EC 6.4.1.2). Catalysed by acetyl-CoA carboxylase, biotin carboxylase subunit: CAL12_24865; acetyl-CoA carboxylase carboxyl transferase subunit alpha: CAL12_07620; acetyl-CoA carboxylase carboxyl transferase subunit beta: CAL12_08270; acetyl-CoA carboxylase biotin carboxyl carrier protein: CAL12_24870.
2) Malonyl-CoA <=> Malonyl-[acyl-carrier protein]. Malonyl-CoA + Acyl-carrier protein <=> CoA + Malonyl-[acyl-carrier protein] (R01626, EC 2.3.1.39). Catalysed by [acyl-carrier-protein] S-malonyltransferase: CAL12_08360.
3) From the substrate of step 1: Acetyl-CoA <=> Acetyl-[acyl-carrier protein]. Reaction R01624. No gene is listed for this step.
4) Acetyl-[acyl-carrier protein] + Malonyl-[acyl-carrier protein] <=> Acetoacetyl-[acp]. Reaction R04355 (CAL12_10140, CAL12_08375, CAL12_10125), as in step 1 of reaction sequence 1.
* Alternative to steps 3-4: Acetyl-CoA + Malonyl-[acyl-carrier protein] <=> Acetoacetyl-[acp]. Acetyl-CoA + Malonyl-[acyl-carrier protein] <=> Acetoacetyl-[acp] + CoA + CO2 (R10707, EC 2.3.1.180). Catalysed by 3-oxoacyl-[acyl-carrier-protein] synthase III: CAL12_08355.

Reaction sequence 40
1) D-Glucose 1-phosphate <=> dTDP-glucose. dTTP + D-Glucose 1-phosphate <=> Diphosphate + dTDP-glucose (R02328, EC 2.7.7.24). Catalysed by glucose-1-phosphate thymidylyltransferase: CAL12_27000.
2) dTDP-glucose <=> dTDP-4-oxo-6-deoxy-D-glucose. dTDP-glucose <=> dTDP-4-oxo-6-deoxy-D-glucose + H2O (R06513, EC 4.2.1.46). Catalysed by dTDP-glucose 4,6-dehydratase: CAL12_27010.
3) dTDP-4-oxo-6-deoxy-D-glucose <=> dTDP-4-dehydro-beta-L-rhamnose (R06514, EC 5.1.3.13). Catalysed by dTDP-4-dehydrorhamnose 3,5-epimerase: CAL12_11770, CAL12_26995.
4) dTDP-4-dehydro-beta-L-rhamnose <=> dTDP-L-rhamnose. dTDP-L-rhamnose + NADP+ <=> dTDP-4-dehydro-beta-L-rhamnose + NADPH + H+ (R02777, EC 1.1.1.133). Catalysed by dTDP-4-dehydrorhamnose reductase: CAL12_27005.

Reaction sequence 41
1) Octanoyl-[acp] <=> [Lipoyl-carrier protein E2]-N6-octanoyl-L-lysine. Octanoyl-[acp] + Lipoyl-carrier protein E2 <=> [Lipoyl-carrier protein E2]-N6-octanoyl-L-lysine + Acyl-carrier protein (R12427, EC 2.3.1.181). Catalysed by lipoyl(octanoyl) transferase: CAL12_26780.
2) [Lipoyl-carrier protein E2]-N6-octanoyl-L-lysine <=> Enzyme N6-(dihydrolipoyl)lysine. [Lipoyl-carrier protein E2]-N6-octanoyl-L-lysine + [Fe-S] cluster scaffold protein carrying a [4Fe-4S]2+ cluster + 2 S-Adenosyl-L-methionine + 2 Reduced [2Fe-2S] ferredoxin + 8 H+ <=> Enzyme N6-(dihydrolipoyl)lysine + [Fe-S] cluster scaffold protein + 2 Hydrogen sulfide + 4 Fe2+ + 2 L-Methionine + 2 5'-Deoxyadenosine + 2 Oxidized [2Fe-2S] ferredoxin (R12423, EC 2.8.1.8). Catalysed by lipoyl synthase: CAL12_26770.
3) From the substrate of step 1: Octanoyl-[acp] <=> [Glycine cleavage system H]-N6-octanoyl-L-lysine. Octanoyl-[acp] + Glycine cleavage system H <=> [Glycine cleavage system H]-N6-octanoyl-L-lysine + Acyl-carrier protein (R12428, EC 2.3.1.181). Catalysed by lipoyl(octanoyl) transferase: CAL12_26780.
4) [Glycine cleavage system H]-N6-octanoyl-L-lysine <=> Dihydrolipoylprotein. [Glycine cleavage system H]-N6-octanoyl-L-lysine + [Fe-S] cluster scaffold protein carrying a [4Fe-4S]2+ cluster + 2 S-Adenosyl-L-methionine + 2 Reduced [2Fe-2S] ferredoxin + 8 H+ <=> Dihydrolipoylprotein + [Fe-S] cluster scaffold protein + 2 Hydrogen sulfide + 4 Fe2+ + 2 L-Methionine + 2 5'-Deoxyadenosine + 2 Oxidized [2Fe-2S] ferredoxin (R12424, EC 2.8.1.8). Catalysed by lipoyl synthase: CAL12_26770.

Reaction sequence 42
1) UDP-N-acetyl-alpha-D-glucosamine <=> UDP-N-acetyl-2-amino-2-deoxy-D-glucuronate. UDP-N-acetyl-alpha-D-glucosamine + 2 NAD+ + H2O <=> UDP-N-acetyl-2-amino-2-deoxy-D-glucuronate + 2 NADH + 2 H+ (R00421, EC 1.1.1.136). Catalysed by UDP-N-acetyl-D-glucosamine/UDP-N-acetyl-D-galactosamine dehydrogenase: CAL12_02700, CAL12_21960.
2) UDP-N-acetyl-2-amino-2-deoxy-D-glucuronate <=> UDP-N-acetyl-D-galactosaminuronic acid (R08706, EC 5.1.3.45). Catalysed by UDP-N-acetylglucosamine/UDP-N-acetyl-alpha-D-glucosaminouronate 4-epimerase: CAL12_02705, CAL12_21920.
3) From the substrate of step 1: UDP-N-acetyl-alpha-D-glucosamine <=> UDP-N-acetyl-D-galactosamine (R00418, EC 5.1.3.7). Catalysed by UDP-N-acetylglucosamine/UDP-N-acetyl-alpha-D-glucosaminouronate 4-epimerase: CAL12_02705, CAL12_21920.
4) UDP-N-acetyl-D-galactosamine <=> UDP-N-acetyl-D-galactosaminuronic acid. UDP-N-acetyl-D-galactosamine + 2 NAD+ + H2O <=> UDP-N-acetyl-D-galactosaminuronic acid + 2 NADH + 2 H+ (R06894, EC 1.1.1.-). Catalysed by UDP-N-acetyl-D-glucosamine/UDP-N-acetyl-D-galactosamine dehydrogenase: CAL12_02700, CAL12_21960.

Reaction sequence 43
1) 1,6-Anhydro-N-acetyl-beta-muramate <=> N-Acetylmuramic acid 6-phosphate. ATP + 1,6-Anhydro-N-acetyl-beta-muramate + H2O <=> ADP + N-Acetylmuramic acid 6-phosphate (R12755, EC 2.7.1.170). Catalysed by anhydro-N-acetylmuramic acid kinase: CAL12_24725.
2) N-Acetylmuramic acid 6-phosphate <=> N-Acetylmuramate. N-Acetylmuramic acid 6-phosphate + H2O <=> N-Acetylmuramate + Orthophosphate (R11785, EC 3.1.3.105). Catalysed by N-acetyl-D-muramate 6-phosphate phosphatase: CAL12_18965.
3) N-Acetylmuramate <=> N-Acetylmuramic acid alpha-1-phosphate. N-Acetylmuramate + ATP <=> N-Acetylmuramic acid alpha-1-phosphate + ADP (R11024, EC 2.7.1.221). Catalysed by N-acetylmuramate 1-kinase: CAL12_06285.
4) N-Acetylmuramic acid alpha-1-phosphate <=> UDP-N-acetylmuramate. N-Acetylmuramic acid alpha-1-phosphate + UTP <=> UDP-N-acetylmuramate + Diphosphate (R11025, EC 2.7.7.99). Catalysed by N-acetyl-alpha-D-muramate 1-phosphate uridylyltransferase: CAL12_06280.

Reaction sequence 44
1) 3-Phospho-D-glycerate <=> 3-Phosphonooxypyruvate. 3-Phospho-D-glycerate + NAD+ <=> 3-Phosphonooxypyruvate + NADH + H+ (R01513, EC 1.1.1.95). Catalysed by D-3-phosphoglycerate dehydrogenase / 2-oxoglutarate reductase: CAL12_04090, CAL12_13400, CAL12_14800, CAL12_18200, CAL12_18810, CAL12_24055, CAL12_25610.
2) 3-Phosphonooxypyruvate <=> O-Phospho-L-serine. O-Phospho-L-serine + 2-Oxoglutarate <=> 3-Phosphonooxypyruvate + L-Glutamate (R04173, EC 2.6.1.52). Catalysed by phosphoserine aminotransferase: CAL12_18945.
3) O-Phospho-L-serine <=> L-Serine. O-Phospho-L-serine + H2O <=> L-Serine + Orthophosphate (R00582, EC 3.1.3.3). Catalysed by phosphoserine phosphatase: CAL12_19615.

Reaction sequence 45
1) Chorismate <=> Prephenate (R01715, EC 5.4.99.5). Catalysed by chorismate mutase / prephenate dehydratase: CAL12_18940.
2) Prephenate <=> Phenylpyruvate. Prephenate <=> Phenylpyruvate + H2O + CO2 (R01373, EC 4.2.1.51, 4.2.1.91). Catalysed by cyclohexadienyl dehydratase: CAL12_04895; chorismate mutase / prephenate dehydratase: CAL12_18940.
3) Phenylpyruvate <=> L-Phenylalanine. L-Phenylalanine + 2-Oxoglutarate <=> Phenylpyruvate + L-Glutamate (R00694, EC 2.6.1.1, 2.6.1.57, 2.6.1.9). Catalysed by aspartate aminotransferase: CAL12_07185, CAL12_11275; histidinol-phosphate aminotransferase: CAL12_00835, CAL12_03680, CAL12_09245, CAL12_18935; aromatic-amino-acid transaminase: CAL12_17190.

Reaction sequence 46
1) L-Glutamate <=> L-Glutamyl 5-phosphate. ATP + L-Glutamate <=> ADP + L-Glutamyl 5-phosphate (R00239, EC 2.7.2.11). Catalysed by glutamate 5-kinase: CAL12_01770.
2) L-Glutamyl 5-phosphate <=> L-Glutamate 5-semialdehyde. L-Glutamate 5-semialdehyde + Orthophosphate + NADP+ <=> L-Glutamyl 5-phosphate + NADPH + H+ (R03313, EC 1.2.1.41). Catalysed by glutamate-5-semialdehyde dehydrogenase: CAL12_08715.
3) L-Glutamate 5-semialdehyde <=> (S)-1-Pyrroline-5-carboxylate. L-Glutamate 5-semialdehyde <=> (S)-1-Pyrroline-5-carboxylate + H2O (R03314). Non-enzymatic.
4) (S)-1-Pyrroline-5-carboxylate <=> L-Proline. L-Proline + NADP+ <=> (S)-1-Pyrroline-5-carboxylate + NADPH + H+ (R01251, EC 1.5.1.2). Catalysed by pyrroline-5-carboxylate reductase: CAL12_15510, CAL12_20725.

Reaction sequence 47
1) alpha-D-Glucose <=> alpha-D-Glucose 6-phosphate. Polyphosphate + alpha-D-Glucose <=> Polyphosphate + alpha-D-Glucose 6-phosphate (R02189, EC 2.7.1.63). Catalysed by polyphosphate glucokinase: CAL12_22830.
2) alpha-D-Glucose 6-phosphate <=> D-Glucose 1-phosphate. D-Glucose 1-phosphate <=> alpha-D-Glucose 6-phosphate (R00959, EC 5.4.2.2). Catalysed by phosphomannomutase / phosphoglucomutase: CAL12_02710, CAL12_08025.
3) D-Glucose 1-phosphate <=> UDP-glucose. UTP + D-Glucose 1-phosphate <=> Diphosphate + UDP-glucose (R00289, EC 2.7.7.9). Catalysed by UTP--glucose-1-phosphate uridylyltransferase: CAL12_05675.

Reaction sequence 48
1) Phosphatidate <=> CDP-diacylglycerol. CTP + Phosphatidate <=> Diphosphate + CDP-diacylglycerol (R01799, EC 2.7.7.41). Catalysed by phosphatidate cytidylyltransferase: CAL12_12140.
2) CDP-diacylglycerol <=> Phosphatidylserine. CDP-diacylglycerol + L-Serine <=> CMP + Phosphatidylserine (R01800, EC 2.7.8.8). Catalysed by CDP-diacylglycerol---serine O-phosphatidyltransferase: CAL12_20925.
3) Phosphatidylserine <=> Phosphatidylethanolamine. Phosphatidylserine <=> Phosphatidylethanolamine + CO2 (R02055, EC 4.1.1.65). Catalysed by phosphatidylserine decarboxylase: CAL12_20930.

Reaction sequence 49
1) Carbamoyl phosphate + L-Ornithine <=> L-Citrulline. Carbamoyl phosphate + L-Ornithine <=> Orthophosphate + L-Citrulline (R01398, EC 2.1.3.3). Catalysed by ornithine carbamoyltransferase: CAL12_17515.
2) L-Citrulline + L-Aspartate <=> N-(L-Arginino)succinate. ATP + L-Citrulline + L-Aspartate <=> AMP + Diphosphate + N-(L-Arginino)succinate (R01954, EC 6.3.4.5). Catalysed by argininosuccinate synthase: CAL12_17525.
3) N-(L-Arginino)succinate <=> L-Arginine + Fumarate. N-(L-Arginino)succinate <=> Fumarate + L-Arginine (R01086, EC 4.3.2.1). Catalysed by argininosuccinate lyase: CAL12_04160, CAL12_12935, CAL12_15945, CAL12_24375.

Reaction sequence 50
1) D-Fructose 6-phosphate <=> D-Mannose 6-phosphate. D-Mannose 6-phosphate <=> D-Fructose 6-phosphate (R00772, EC 5.3.1.8). Catalysed by mannose-1-phosphate guanylyltransferase / mannose-6-phosphate isomerase: CAL12_08000.
2) D-Mannose 6-phosphate <=> D-Mannose 1-phosphate (R01818, EC 5.4.2.8). Catalysed by phosphomannomutase / phosphoglucomutase: CAL12_02710, CAL12_08025.
3) D-Mannose 1-phosphate <=> GDP-mannose. GTP + D-Mannose 1-phosphate <=> Diphosphate + GDP-mannose (R00885, EC 2.7.7.13). Catalysed by mannose-1-phosphate guanylyltransferase / mannose-6-phosphate isomerase: CAL12_08000.

Reaction sequence 51
1) L-Glutamate <=> gamma-L-Glutamyl-L-cysteine. ATP + L-Glutamate + L-Cysteine <=> ADP + Orthophosphate + gamma-L-Glutamyl-L-cysteine (R00894, EC 6.3.2.2). Catalysed by glutamate---cysteine ligase: CAL12_25375; glutamate---cysteine ligase / carboxylate-amine ligase: CAL12_26240.
2) gamma-L-Glutamyl-L-cysteine <=> Glutathione. ATP + gamma-L-Glutamyl-L-cysteine + Glycine <=> ADP + Orthophosphate + Glutathione (R00497, EC 6.3.2.3). Catalysed by glutathione synthase: CAL12_09755.

Reaction sequence 52
1) L-Proline <=> (S)-1-Pyrroline-5-carboxylate. L-Proline + Quinone <=> (S)-1-Pyrroline-5-carboxylate + Hydroquinone (R01253, EC 1.5.5.2). Catalysed by RHH-type transcriptional regulator, proline utilization regulon repressor / proline dehydrogenase / delta 1-pyrroline-5-carboxylate dehydrogenase: putA (CAL12_17360).
2) (S)-1-Pyrroline-5-carboxylate <=> L-Glutamate 5-semialdehyde. L-Glutamate 5-semialdehyde <=> (S)-1-Pyrroline-5-carboxylate + H2O (R03314). Non-enzymatic.
3) L-Glutamate 5-semialdehyde <=> L-Glutamate. L-Glutamate 5-semialdehyde + NADP+ + H2O <=> L-Glutamate + NADPH + H+ (R13148, EC 1.2.1.88). Catalysed by RHH-type transcriptional regulator, proline utilization regulon repressor / proline dehydrogenase / delta 1-pyrroline-5-carboxylate dehydrogenase: putA.

Reaction sequence 53
1) GDP-mannose <=> GDP-4-dehydro-6-deoxy-D-mannose. GDP-mannose <=> GDP-4-dehydro-6-deoxy-D-mannose + H2O (R00888, EC 4.2.1.47). Catalysed by GDPmannose 4,6-dehydratase: CAL12_07995.
2) GDP-4-dehydro-6-deoxy-D-mannose <=> GDP-L-fucose. GDP-L-fucose + NADP+ <=> GDP-4-dehydro-6-deoxy-D-mannose + NADPH + H+ (R05692, EC 1.1.1.271). Catalysed by GDP-L-fucose synthase: CAL12_07990.

Reaction sequence 54
1) UDP-glucose <=> UDP-alpha-D-galactose (R00291, EC 5.1.3.2). Catalysed by UDP-glucose 4-epimerase: CAL12_08030, CAL12_26915.
2) UDP-alpha-D-galactose <=> UDP-alpha-D-galactofuranose (R00505, EC 5.4.99.9). Catalysed by UDP-galactopyranose mutase: CAL12_13370.

Reaction sequence 55 (genes listed for only part of it)
1) UDP-N-acetyl-alpha-D-glucosamine <=> UDP-3-O-(3-hydroxytetradecanoyl)-N-acetylglucosamine. (3R)-3-Hydroxytetradecanoyl-[acyl-carrier protein] + UDP-N-acetyl-alpha-D-glucosamine <=> Acyl-carrier protein + UDP-3-O-(3-hydroxytetradecanoyl)-N-acetylglucosamine (R04567, EC 2.3.1.129). Catalysed by UDP-N-acetylglucosamine acyltransferase: CAL12_12175.
2) UDP-3-O-(3-hydroxytetradecanoyl)-N-acetylglucosamine <=> UDP-3-O-(3-hydroxytetradecanoyl)-D-glucosamine. UDP-3-O-(3-hydroxytetradecanoyl)-N-acetylglucosamine + H2O <=> UDP-3-O-(3-hydroxytetradecanoyl)-D-glucosamine + Acetate (R04587, EC 3.5.1.108). Catalysed by UDP-3-O-[3-hydroxymyristoyl] N-acetylglucosamine deacetylase: CAL12_22380.
3) UDP-3-O-(3-hydroxytetradecanoyl)-D-glucosamine <=> UDP-2,3-bis(3-hydroxytetradecanoyl)glucosamine. UDP-3-O-(3-hydroxytetradecanoyl)-D-glucosamine + (3R)-3-Hydroxytetradecanoyl-[acyl-carrier protein] <=> UDP-2,3-bis(3-hydroxytetradecanoyl)glucosamine + Acyl-carrier protein (R04550, EC 2.3.1.191). Catalysed by UDP-3-O-[3-hydroxymyristoyl] glucosamine N-acyltransferase: CAL12_12165.
4) UDP-2,3-bis(3-hydroxytetradecanoyl)glucosamine <=> Lipid X. UDP-2,3-bis(3-hydroxytetradecanoyl)glucosamine + H2O <=> UMP + Lipid X (R04549, EC 3.6.1.54). Catalysed by UDP-2,3-diacylglucosamine hydrolase: CAL12_07595.
5) UDP-2,3-bis(3-hydroxytetradecanoyl)glucosamine + Lipid X <=> Lipid A disaccharide. UDP-2,3-bis(3-hydroxytetradecanoyl)glucosamine + Lipid X <=> UDP + Lipid A disaccharide (R04606, EC 2.4.1.182). Catalysed by lipid-A-disaccharide synthase: CAL12_12180.
6) Lipid A disaccharide <=> 2,3,2'3'-Tetrakis(3-hydroxytetradecanoyl)-D-glucosaminyl-1,6-beta-D-glucosamine 1,4'-bisphosphate. ATP + Lipid A disaccharide <=> ADP + 2,3,2'3'-Tetrakis(3-hydroxytetradecanoyl)-D-glucosaminyl-1,6-beta-D-glucosamine 1,4'-bisphosphate (R04657, EC 2.7.1.130). Catalysed by tetraacyldisaccharide 4'-kinase: CAL12_17440.
7) 2,3,2'3'-Tetrakis(3-hydroxytetradecanoyl)-D-glucosaminyl-1,6-beta-D-glucosamine 1,4'-bisphosphate <=> 3-Deoxy-D-manno-octulosonyl-lipid IV(A). 2,3,2'3'-Tetrakis(3-hydroxytetradecanoyl)-D-glucosaminyl-1,6-beta-D-glucosamine 1,4'-bisphosphate + CMP-3-deoxy-D-manno-octulosonate <=> 3-Deoxy-D-manno-octulosonyl-lipid IV(A) + CMP (R04658, EC 2.4.99.12). Catalysed by 3-deoxy-D-manno-octulosonic-acid transferase: CAL12_18255, CAL12_26880.
8) 3-Deoxy-D-manno-octulosonyl-lipid IV(A) <=> KDO2-lipid IVA. 3-Deoxy-D-manno-octulosonyl-lipid IV(A) + CMP-3-deoxy-D-manno-octulosonate <=> KDO2-lipid IVA + CMP (R05074, EC 2.4.99.13). Catalysed by 3-deoxy-D-manno-octulosonic-acid transferase: CAL12_18255, CAL12_26880.
9) KDO2-lipid IVA <=> Lauroyl-KDO2-lipid IV(A). Dodecanoyl-[acyl-carrier protein] + KDO2-lipid IVA <=> Lauroyl-KDO2-lipid IV(A) + Acyl-carrier protein (R05146, EC 2.3.1.241). Catalysed by Kdo2-lipid IVA lauroyltransferase/acyltransferase: CAL12_26685, CAL12_26690.
10) Lauroyl-KDO2-lipid IV(A) <=> KDO2-lipid A. Reaction R05075. No gene is listed for this step.

Reaction sequence 56 (genes listed for only part of it)
1) L-Aspartate <=> 4-Phospho-L-aspartate. Reaction R00480 (CAL12_07630), as in step 1 of reaction sequence 9.
2) 4-Phospho-L-aspartate <=> L-Aspartate 4-semialdehyde. Reaction R02291 (CAL12_09680), as in step 2 of reaction sequence 9.
3) L-Aspartate 4-semialdehyde <=> L-Homoserine. Reaction R01773 (CAL12_18220), as in step 3 of reaction sequence 21. Alternatively: Reaction R01775 (CAL12_18220), as in step 3 of reaction sequence 21.
4) L-Homoserine <=> O-Succinyl-L-homoserine. Succinyl-CoA + L-Homoserine <=> CoA + O-Succinyl-L-homoserine (R01777, EC 2.3.1.46). Catalysed by homoserine O-acetyltransferase/O-succinyltransferase: CAL12_25360.
5) O-Succinyl-L-homoserine <=> L-Cystathionine. Reaction R03260. No gene is listed for this step.
6) From the product of step 3: L-Homoserine <=> O-Phospho-L-homoserine. Reaction R01771 (CAL12_09605), as in step 4 of reaction sequence 21.
7) O-Phospho-L-homoserine <=> L-Cystathionine. Reaction R13363. No gene is listed for this step.
8) L-Cystathionine <=> L-Homocysteine. L-Cystathionine + H2O <=> L-Homocysteine + Ammonia + Pyruvate (R01286, EC 4.4.1.13). Catalysed by cysteine-S-conjugate beta-lyase: CAL12_00555, CAL12_07475, CAL12_26295.
9) L-Homocysteine <=> L-Methionine. 5-Methyltetrahydrofolate + L-Homocysteine <=> Tetrahydrofolate + L-Methionine (R00946, EC 2.1.1.13). Catalysed by 5-methyltetrahydrofolate--homocysteine methyltransferase: CAL12_25535. Alternatively: 5-Methyltetrahydropteroyltri-L-glutamate + L-Homocysteine <=> Tetrahydropteroyltri-L-glutamate + L-Methionine (R04405, EC 2.1.1.14). Catalysed by 5-methyltetrahydropteroyltriglutamate--homocysteine methyltransferase: CAL12_09490, CAL12_13555.

Reaction sequence 57 (genes listed for only part of it)
1) Acetyl-CoA <=> Pyruvate. Reaction R01196 or R10866. No gene is listed for this step.

The pathway described above: Metabolic pathways - Bordetella genomosp. 8
KEGG pathway bgv01100
